Glycerophospholipid metabolism - Wolbachia endosymbiont of Delia radicum
KEGG pathway wej00564
Organism: Wolbachia endosymbiont of Delia radicum (Prokaryotes > Bacteria > Alphaproteobacteria > Wolbachia)
Genes are placed on KEGG's reference pathway by orthology. The organism may not use every step.
Class: Metabolism > Lipid metabolism

## Phosphatidylethanolamine (PE) biosynthesis, PA => PS => PE (module M00093, complete in this genome)
Step 1: Phosphatidate => CDP-diacylglycerol. CTP + Phosphatidate <=> Diphosphate + CDP-diacylglycerol (R01799, EC 2.7.7.41). Catalysed by phosphatidate cytidylyltransferase: L2227_02990.
Step 2: CDP-diacylglycerol => Phosphatidylserine. CDP-diacylglycerol + L-Serine <=> CMP + Phosphatidylserine (R01800, EC 2.7.8.8). Catalysed by CDP-diacylglycerol---serine O-phosphatidyltransferase: L2227_05320.
Step 3: Phosphatidylserine => Phosphatidylethanolamine. Phosphatidylserine <=> Phosphatidylethanolamine + CO2 (R02055, EC 4.1.1.65). Catalysed by phosphatidylserine decarboxylase: L2227_05315.

## Further reactions
sn-Glycerol 3-phosphate <=> Glycerone phosphate. sn-Glycerol 3-phosphate + NAD+ <=> Glycerone phosphate + NADH + H+ (R00842, EC 1.1.1.94). Catalysed by glycerol-3-phosphate dehydrogenase (NAD(P)+): L2227_07655.
1-Acyl-sn-glycerol 3-phosphate => Phosphatidate. Phosphatidate + CoA <=> 1-Acyl-sn-glycerol 3-phosphate + Acyl-CoA (R02241, EC 2.3.1.51). Catalysed by 1-acyl-sn-glycerol-3-phosphate acyltransferase: L2227_04950.
Glycerone phosphate => sn-Glycerol 1-phosphate. sn-Glycerol 1-phosphate + NAD+ <=> Glycerone phosphate + NADH + H+ (R05679, EC 1.1.1.261). Catalysed by glycerol-1-phosphate dehydrogenase [NAD(P)+]: L2227_07395.
Glycerone phosphate => sn-Glycerol 1-phosphate. sn-Glycerol 1-phosphate + NADP+ <=> Glycerone phosphate + NADPH + H+ (R05680, EC 1.1.1.261). Catalysed by glycerol-1-phosphate dehydrogenase [NAD(P)+]: L2227_07395.
sn-Glycerol 3-phosphate <=> Glycerone phosphate. sn-Glycerol 3-phosphate + NADP+ <=> Glycerone phosphate + NADPH + H+ (R00844, EC 1.1.1.94). Catalysed by glycerol-3-phosphate dehydrogenase (NAD(P)+): L2227_07655.
sn-Glycerol 3-phosphate => 1-Acyl-sn-glycerol 3-phosphate. Acyl phosphate + sn-Glycerol 3-phosphate <=> 1-Acyl-sn-glycerol 3-phosphate + Orthophosphate (R12241, EC 2.3.1.275). Catalysed by acyl phosphate:glycerol-3-phosphate acyltransferase: plsY (L2227_05335).
CDP-diacylglycerol => Phosphatidylglycerophosphate. CDP-diacylglycerol + sn-Glycerol 3-phosphate <=> CMP + Phosphatidylglycerophosphate (R01801, EC 2.7.8.5). Catalysed by CDP-diacylglycerol---glycerol-3-phosphate 3-phosphatidyltransferase: pgsA (L2227_02250).
Phosphatidylglycerophosphate => Phosphatidylglycerol. Phosphatidylglycerophosphate + H2O <=> Phosphatidylglycerol + Orthophosphate (R02029, EC 3.1.3.27). Catalysed by phosphatidylglycerophosphatase A: L2227_07660.

## Modules complete in this genome
Phosphatidylethanolamine (PE) biosynthesis, PA => PS => PE (M00093)
